# Cardiolipin Biosynthesis CL(14:0/14:0/18:0/18:1(9Z)) (SMP0096233, PW097256)

Organism: Drosophila melanogaster
Category: Metabolic

## Summary
Cardiolipin (CL) is an important component of the inner mitochondrial membrane where it constitutes about 20% of the total lipid composition. It is essential for the optimal function of numerous enzymes that are involved in mitochondrial energy metabolism (Wikipedia). Cardiolipin biosynthesis occurs mainly in the mitochondria, but there also exists an alternative synthesis route for CDP-diacylglycerol that takes place in the endoplasmic reticulum. This second route may supplement this pathway. All membrane-localized enzymes are coloured dark green in the image. First, dihydroxyacetone phosphate (or glycerone phosphate) from glycolysis is used by the cytosolic enzyme glycerol-3-phosphate dehydrogenase [NAD(+)] to synthesize sn-glycerol 3-phosphate. Second, the mitochondrial outer membrane enzyme glycerol-3-phosphate acyltransferase esterifies an acyl-group to the sn-1 position of sn-glycerol 3-phosphate to form 1-acyl-sn-glycerol 3-phosphate (lysophosphatidic acid or LPA). Third, the enzyme 1-acyl-sn-glycerol-3-phosphate acyltransferase converts LPA into phosphatidic acid (PA or 1,2-diacyl-sn-glycerol 3-phosphate) by esterifying an acyl-group to the sn-2 position of the glycerol backbone. PA is then transferred to the inner mitochondrial membrane to continue cardiolipin synthesis. Fourth, magnesium-dependent phosphatidate cytidylyltransferase catalyzes the conversion of PA into CDP-diacylglycerol. Fifth, CDP-diacylglycerol--glycerol-3-phosphate 3-phosphatidyltransferase synthesizes phosphatidylglycerophosphate (PGP). Sixth, phosphatidylglycerophosphatase and protein-tyrosine phosphatase dephosphorylates PGP to form phosphatidylglycerol (PG). Last, cardiolipin synthase catalyzes the synthesis of cardiolipin by transferring a phosphatidyl group from a second CDP-diacylglycerol to PG. It requires a divalent metal cation cofactor.

## Reactions and transport
1. NADH + Dihydroxyacetone phosphate + Hydrogen Ion => NAD + Glycerol 3-phosphate; catalyst: Glycerol-3-phosphate dehydrogenase [NAD(+)], cytoplasmic (Gpdh)
2. Tetradecanoyl-CoA + Glycerol 3-phosphate => Coenzyme A + LPA(14:0/0:0); catalyst: BcDNA.GH07066 (mino)
3. LPA(14:0/0:0) + Tetradecanoyl-CoA => Coenzyme A + PA(14:0/14:0); catalyst: 1-acyl-sn-glycerol-3-phosphate acyltransferase (Agpat1)
4. Transport: PA(14:0/14:0) [Mitochondrial Outer Membrane] => PA(14:0/14:0) [Mitochondrial Inner Membrane]
5. PA(14:0/14:0) + Cytidine triphosphate => CDP-DG(14:0/14:0) + Pyrophosphate; catalyst: Phosphatidate cytidylyltransferase (CdsA-RA); EC 2.7.7.41
6. CDP-DG(14:0/14:0) + Glycerol 3-phosphate => Cytidine monophosphate + PGP(14:0/14:0); catalyst: CDP-diacylglycerol--glycerol-3-phosphate 3-phosphatidyltransferase (PL D); EC 2.7.8.5
7. Water + PGP(14:0/14:0) => PG(14:0/14:0) + Phosphate; catalyst: Phosphatidylglycerophosphatase and protein-tyrosine phosphatase 1 (PTPMT1)
8. CDP-DG(18:0/18:1(9Z)) + PG(14:0/14:0) => Cytidine monophosphate + CL(14:0/14:0/18:0/18:1(9Z)); catalyst: Probable cardiolipin synthase (CMP-forming) (CLS)

## Linked pathways
Glycolysis via Dihydroxyacetone phosphate

## Proteins
Phosphatidate cytidylyltransferase (CdsA-RA, B6IDT4); BcDNA.GH07066 (mino, Q9Y137); 1-acyl-sn-glycerol-3-phosphate acyltransferase (Agpat1, Q9VYJ4); Glycerol-3-phosphate dehydrogenase [NAD(+)], cytoplasmic (Gpdh, Q9VML0); CDP-diacylglycerol--glycerol-3-phosphate 3-phosphatidyltransferase (PL D, Q9VE36); Phosphatidylglycerophosphatase and protein-tyrosine phosphatase 1 (PTPMT1, Q9VCI6); Probable cardiolipin synthase (CMP-forming) (CLS, Q9VBN4)

## Metabolites
CDP-DG(14:0/14:0); CDP-DG(18:0/18:1(9Z)); CL(14:0/14:0/18:0/18:1(9Z)); Coenzyme A; Cytidine monophosphate; Cytidine triphosphate; Dihydroxyacetone phosphate; Glycerol 3-phosphate; Hydrogen Ion; LPA(14:0/0:0); NAD; NADH; PA(14:0/14:0); PG(14:0/14:0); PGP(14:0/14:0); Phosphate; Pyrophosphate; Tetradecanoyl-CoA; Water